One carbon pool by folate in [Clostridium] innocuum
Subsystem of 1522.0 (lanl/friendlyNets), a genome-scale metabolic model of [Clostridium] innocuum. It holds 9 reactions and 8 genes.
The model file names no subsystems; reactions are grouped by the subsystem or pathway that their identifiers have in BiGG, VMH, KEGG or MetaCyc, so a group may be only a fragment of its pathway.

reaction | equation | compartment | EC | gene rule | PMID
rxn00910_c0: 5-methyltetrahydrofolate:NADP+ oxidoreductase | 5-Methyltetrahydrofolate + NADP <-> 5-10-Methylenetetrahydrofolate + NADPH + H+ | cytosol | 1.5.1.20 | QQR25313.1 | -
rxn00907_c0: 5,10-methylenetetrahydrofolate:NADP+ oxidoreductase | NADP + 5-10-Methylenetetrahydrofolate <-> 5-10-Methenyltetrahydrofolate + NADPH | cytosol | 1.5.1.5 | QQR28104.1 | -
rxn01211_c0: 5,10-Methenyltetrahydrofolate 5-hydrolase(decyclizing) | H2O + 5-10-Methenyltetrahydrofolate <-> H+ + 10-Formyltetrahydrofolate | cytosol | 3.5.4.9 | QQR28104.1 | -
rxn03005_c0: rxn03005 | N-Formyl-GAR + 2 H+ + Tetrahydrofolate <-> GAR + H2O + 5-10-Methenyltetrahydrofolate | cytosol | 2.1.2.2 | QQR24485.1 | -
rxn01652_c0: S-Aminomethyldihydrolipoylprotein:(6S)-tetrahydrofolate aminomethyltransferase (ammonia-forming) | H2O + 5-10-Methenyltetrahydrofolate <-> H+ + 5-Formyltetrahydrofolate | cytosol | 2.1.2.10 | QQR28141.1 | -
rxn01653_c0: 5-Formyltetrahydrofolate cyclo-ligase (ADP-forming) | 5-Formyltetrahydrofolate + ATP -> ADP + Phosphate + 5-10-Methenyltetrahydrofolate | cytosol | 6.3.3.2 | QQR26643.1 | -
rxn00690_c0: Formate:tetrahydrofolate ligase (ADP-forming) | ATP + Formate + Tetrahydrofolate -> ADP + Phosphate + 10-Formyltetrahydrofolate | cytosol | 6.3.4.3 | QQR24637.1 | -
rxn00686_c0: 5,6,7,8-Tetrahydrofolate:NADP+ oxidoreductase | NADP + Tetrahydrofolate <-> NADPH + H+ + Dihydrofolate | cytosol | 1.5.1.3 | QQR26505.1 or QQR25135.1 | -
rxn01602_c0: Dihydrofolate:NADP+ oxidoreductase | Dihydrofolate + NADP <-> Folate + NADPH + H+ | cytosol | 1.5.1.3 | QQR26505.1 or QQR25135.1 | -

Genes: QQR25313.1, QQR28104.1, QQR26643.1, QQR24637.1, QQR24485.1, QQR28141.1, QQR26505.1, QQR25135.1